Model Exported from COBRA Toolbox (rangel10/tesis-repo): Other Amino Acid Metabolism
Organism: Saccharomyces cerevisiae S288C
13 reactions and 19 genes.

1. N acetylputrescine oxygen oxireductase  deaminating (APRTO2), EC 1.4.3.4
   N Acetylputrescine + H2O + O2 → Hydrogen peroxide + N4 Acetylaminobutanal + Ammonium  (cytoplasm)

2. N4 AcetylaminobutanalNAD oxidoreductase (NABTNO), EC 1.2.1.3
   H2O + N4 Acetylaminobutanal + Nicotinamide adenine dinucleotide → 4 Acetamidobutanoate + 2 H+ + Nicotinamide adenine dinucleotide - reduced  (cytoplasm)

3. 4 acetamidobutyrate deacetylase (AABTN), EC 3.5.1.63
   4 Acetamidobutanoate + H2O → 4-Aminobutanoate + Acetate  (cytoplasm)

4. Aminobutyraldehyde dehydrogenase  mitochondrial (ABUTDm), EC 1.2.1.-, 1.2.1.19, 1.2.1.3
   4-Aminobutanal + H2O + Nicotinamide adenine dinucleotide → 4-Aminobutanoate + 2 H+ + Nicotinamide adenine dinucleotide - reduced  (mitochondrion)
   Genes: ALD4 [YOR374W] or ALD5 [YER073W]

5. Glycylpeptide N tetradecanoyltransferase (GLPT), EC 2.3.1.97
   Glycylpeptide + Tetradecanoyl-CoA (n-C14:0CoA) → Coenzyme A + N Tetradecanoylglycylpeptide  (cytoplasm)
   Genes: NMT1 [YLR195C]

6. Nitrilase (NTRLASE2), EC 3.5.5.1
   Alpha Aminopropiononitrile + 2 H2O → L-Alanine + Ammonium  (cytoplasm)
   Genes: NIT1 [YIL164C] or NIT2 [YJL126W] or NIT3 [YLR351C]

7. G glutamyltransferase (GTMLT), EC 2.3.2.2
   L-Alanine + Reduced glutathione → Cys Gly + 5 L Glutamyl L alanine  (cytoplasm)
   Genes: ECM38 [YLR299W]

8. Nitrilase (NTRLASE3), EC 3.5.5.1
   Gamma Amino gamma cyanobutanoate + 2 H2O → L-Glutamate + Ammonium  (cytoplasm)
   Genes: NIT1 [YIL164C] or NIT3 [YLR351C] or NIT2 [YJL126W]

9. Gamma-glutamylcysteine synthetase (GLUCYS), EC 6.3.2.2
   ATP + L-Cysteine + L-Glutamate → ADP + Gamma-L-Glutamyl-L-cysteine + H+ + Phosphate  (cytoplasm)
   Genes: GSH1 [YJL101C]

10. Glutathione synthetase (GTHS), EC 6.3.2.3
   ATP + Gamma-L-Glutamyl-L-cysteine + Glycine → ADP + Reduced glutathione + H+ + Phosphate  (cytoplasm)
   Genes: GSH2 [YOL049W]

11. Glutathione peridoxase (GTHPi), EC 1.11.1.9
   2 Reduced glutathione + Hydrogen peroxide ⇌ Oxidized glutathione + 2 H2O  (cytoplasm)
   Genes: GRX2 [YDR513W] or GRX1 [YCL035C] or GPX2 [YBR244W] or HYR1 [YIR037W] or GPX1 [YKL026C]

12. Glutathione oxidoreductase (GTHOr), EC 1.8.1.7
   Oxidized glutathione + H+ + Nicotinamide adenine dinucleotide phosphate - reduced → 2 Reduced glutathione + Nicotinamide adenine dinucleotide phosphate  (cytoplasm)
   Genes: (GLR1 [YPL091W] and GRX2 [YDR513W]) or (GLR1 [YPL091W] and GRX1 [YCL035C]) or (GLR1 [YPL091W] and GRX3 [YDR098C]) or (GLR1 [YPL091W] and GRX4 [YER174C])

13. Peptide alpha N acetyltransferase (PEPAT), EC 2.3.1.88
   Acetyl-CoA + Peptide → Nalpha Acetylpeptide + Coenzyme A + H+  (cytoplasm)
   Genes: NAT1 [YDL040C] or NAT2 [YGR147C]

Genes: ALD4, ALD5, GLR1, GRX2, GRX1, GRX3, GRX4, GPX2, HYR1, GPX1, GSH2, ECM38, NMT1, GSH1, NIT1, NIT2, NIT3, NAT1, NAT2